One subsystem of BiGGr 562_47714, a genome-scale metabolic model of Escherichia coli (genome 562.47714): 18 reactions and 20 genes.
The model file names no subsystems; reactions are grouped by the subsystem or pathway that their identifiers have in BiGG, VMH, KEGG or MetaCyc, so a group may be only a fragment of its pathway.

1. L-threonine dehydrogenase, EC 1.1.1.103
   NAD(1-) + L-threonine zwitterion → L-2-amino-3-oxobutanoic acid + hydron + NADH(2-)  (cytosol)
   Genes: IGPJAEPD_03769 or IGPJAEPD_03741
   Rhea 13161

2. glycine C-acetyltransferase, EC 2.3.1.29, 2.3.1.37
   acetyl-CoA(4-) + glycine ⇌ L-2-amino-3-oxobutanoic acid + coenzyme A(4-)  (cytosol)
   Genes: IGPJAEPD_03770
   Rhea 20736

3. (S)-alpha-hydroxyglutarate dehydrogenase, EC 1.1.1.272, 1.1.1.399, 1.1.1.
   (S)-2-hydroxyglutarate(2-) + NAD(1-) ⇌ 2-oxoglutarate(2-) + hydron + NADH(2-)  (cytosol)
   Genes: IGPJAEPD_03069
   Rhea 57172

4. (R)-alpha-hydroxyglutarate dehydrogenase
   NAD(1-) + (R)-2-hydroxyglutarate(2-) ⇌ 2-oxoglutarate(2-) + hydron + NADH(2-)  (cytosol)
   Genes: IGPJAEPD_03069
   Rhea 49612

5. L-serine dehydrogenase, EC 1.1.1.276
   NADP(3-) + L-serine ⇌ L-3-oxoalanine zwitterion + hydron + NADPH(4-)  (cytosol)
   Genes: IGPJAEPD_01694
   Rhea 21596

6. D-serine dehydrogenase
   NADP(3-) + D-serine ⇌ L-3-oxoalanine zwitterion + hydron + NADPH(4-)  (cytosol)
   Genes: IGPJAEPD_01694
   Rhea 30107

7. glycerate kinase, EC 2.7.1.165, 2.7.1.31
   ATP(4-) + D-glycerate → 2-phosphonato-D-glycerate(3-) + ADP(3-) + hydron  (cytosol)
   Genes: IGPJAEPD_03270
   Rhea 27377

8. phospho-L-serine phosphatase (periplasmic), EC 3.1.3.3
   water + O-phosphonato-L-serine(2-) → hydrogenphosphate + L-serine  (periplasm)
   Genes: IGPJAEPD_04214 or IGPJAEPD_00473
   Rhea 21208

9. sarcosine oxidase, EC 1.5.3.1
   water + dioxygen + sarcosine → formaldehyde + glycine + hydrogen peroxide  (cytosol)
   Genes: IGPJAEPD_01209
   Rhea 13313

10. glycine hydroxymethyltransferase, reversible, EC 2.1.2.1
   L-serine + (6S)-5,6,7,8-tetrahydrofolate(2-) ⇌ glycine + water + (6R)-5,10-methylenetetrahydrofolate(2-)  (cytosol)
   Genes: IGPJAEPD_02710
   Rhea 15481

11. 4-hydroxy-L-threonine aldolase
   4-hydroxy-L-threonine ⇌ (Z)-1,2-ethenediol + glycine  (cytosol)
   Genes: IGPJAEPD_01021

12. N-methyltryptophan oxidase, EC 1.5.3.2
   3-(1H-indol-3-yl)-2-(methylamino)propanoic acid + water + dioxygen → formaldehyde + hydrogen peroxide + L-tryptophan zwitterion  (cytosol)
   Genes: IGPJAEPD_01209

13. phosphoglycerate dehydrogenase, EC 1.1.1.95
   3-phosphonato-D-glycerate(3-) + NAD(1-) → 3-phosphonatooxypyruvate(3-) + hydron + NADH(2-)  (cytosol)
   Genes: IGPJAEPD_03069
   Rhea 12641

14. phosphoserine transaminase, EC 2.6.1.52
   3-phosphonatooxypyruvate(3-) + L-glutamate(1-) → 2-oxoglutarate(2-) + O-phosphonato-L-serine(2-)  (cytosol)
   Genes: IGPJAEPD_01058
   Rhea 14329

15. phosphoserine phosphatase (L-serine), EC 3.1.3.3
   water + O-phosphonato-L-serine(2-) → hydrogenphosphate + L-serine  (cytosol)
   Genes: IGPJAEPD_04560
   Rhea 21208

16. L-serine deaminase, EC 4.3.1.15, 4.3.1.17, 4.3.1.19
   L-serine → ammonium + pyruvate  (cytosol)
   Genes: IGPJAEPD_03261 or IGPJAEPD_01970 or IGPJAEPD_02953 or IGPJAEPD_03862 or IGPJAEPD_03266
   Rhea 19169

17. D-serine deaminase, EC 4.3.1.18
   D-serine → ammonium + pyruvate  (cytosol)
   Genes: IGPJAEPD_02521
   Rhea 13977

18. S-2-hydroxyglutarate oxidase
   (S)-2-hydroxyglutarate(2-) + dioxygen → 2-oxoglutarate(2-) + hydrogen peroxide  (cytosol)
   Genes: IGPJAEPD_02811
   Rhea 27662

Genes: IGPJAEPD_03261, IGPJAEPD_01970, IGPJAEPD_02953, IGPJAEPD_03862, IGPJAEPD_03266, IGPJAEPD_03769, IGPJAEPD_03741, IGPJAEPD_02710, IGPJAEPD_03770, IGPJAEPD_03270, IGPJAEPD_01058, IGPJAEPD_04560, IGPJAEPD_03069, IGPJAEPD_04214, IGPJAEPD_00473, IGPJAEPD_01209, IGPJAEPD_02521, IGPJAEPD_01694, IGPJAEPD_02811, IGPJAEPD_01021

Subsystem: Glycine and Serine Metabolism